Fatty acid oxidation in Homo sapiens (part 4 of 8)
Subsystem of Context-specific HBEC model from Recon3D via FASTCORE (MSBIDynamics/HMPV-Host-VBOF), a genome-scale metabolic model of Homo sapiens. It holds 893 reactions and 79 genes.

364. Acetyl Coenzyme A C-Acyltransferase (RE3158X), EC 2.3.1.16
   2 Proton + Coenzyme A + 3-Oxo-All-Cis-6,9,12,15,18-Tetracosapentaenoyl Coenzyme A ⇌ Acetyl Coenzyme A + Adrenoyl Coenzyme A  (peroxisome)
   Genes: ACAA1
   Evidence: PMID 11734209

365. Beta Oxidation of Long Chain Fatty Acid (FAOXC2242046x), EC 4.2.1.74
   Nicotinamide Adenine Dinucleotide + Coenzyme A + Oxygen + Water + Adrenoyl Coenzyme A → Proton + Nicotinamide Adenine Dinucleotide - Reduced + Acetyl Coenzyme A + Hydrogen Peroxide + Arachidonoyl Coenzyme A  (peroxisome)
   Genes: (HSD17B4 and ACAA1 and ACOX1) or (ACOX1 and ACAA1 and EHHADH) or (ACAA1 and ACOX1 and EHHADH) or (ACOX1 and HSD17B4 and ACAA1)

366. Palmitoyl Coenzyme A:L-Carnitine O-Palmitoyltransferase (r0443), EC 2.3.1.21
   Arachidonoyl Coenzyme A + L-Carnitine → Coenzyme A + C20:4 Carnitine  (peroxisome)
   Genes: CPT1A and CPT2
   Evidence: PMID 1735445, 1988962, 2355017, 6361812, 7892212

367. Acyl Coenzyme A Oxidase (RE2985X), EC 1.3.3.6
   Oxygen + Arachidonoyl Coenzyme A → Hydrogen Peroxide + 2-Trans-Cis,Cis,Cis,Cis-4,8,11,14-Eicosapentaenoyl Coenzyme A  (peroxisome)
   Genes: ACOX3 or ACOX2 or ACOX1
   Evidence: PMID 10407780, 7775433

368. 2,4-Dienoyl Coenzyme A Reductase (NADPH) (RE2996X), EC 1.3.1.34
   Proton + Nicotinamide Adenine Dinucleotide Phosphate - Reduced + 2-Trans-Cis,Cis,Cis,Cis-4,8,11,14-Eicosapentaenoyl Coenzyme A ⇌ Nicotinamide Adenine Dinucleotide Phosphate + Trans-3-Cis-8,11,14-Eicosatetraenoyl Coenzyme A  (peroxisome)
   Genes: DECR2
   Evidence: PMID 10407780, 7775433

369. Dodecenoyl Coenzyme A Isomerase (RE3002X), EC 5.3.3.8
   Trans-2-Cis,Cis,Cis-8,11,14-Eicosatetraenoyl Coenzyme A ⇌ Trans-3-Cis-8,11,14-Eicosatetraenoyl Coenzyme A  (peroxisome)
   Genes: ECI2 or EHHADH
   Evidence: PMID 10407780, 7775433

370. Beta Oxidation of Long Chain Fatty Acid (FAOXC183806x), EC 4.2.1.74
   5 Nicotinamide Adenine Dinucleotide + 5 Coenzyme A + 2 Oxygen + 5 Water + Gamma-Linolenoyl Coenzyme A → 5 Proton + 5 Nicotinamide Adenine Dinucleotide - Reduced + 5 Acetyl Coenzyme A + Octanoyl Coenzyme A (N-C8:0 Coenzyme A) + 2 Hydrogen Peroxide  (peroxisome)
   Genes: (HSD17B4 and ACAA1 and ACOX1) or (ACAA1 and ACOX1 and EHHADH) or (ACOX1 and HSD17B4 and ACAA1) or (ACOX1 and ACAA1 and EHHADH)

371. Octanoyl Coenzyme A:L-Carnitine O-Octanoyltransferase (r0637), EC 2.3.1.137
   Octanoyl Coenzyme A (N-C8:0 Coenzyme A) + L-Carnitine → Coenzyme A + Octanoyl Carnitine  (peroxisome)
   Genes: CROT
   Evidence: PMID 1735445, 1988962, 2355017, 6361812, 7892212

372. Acyl Coenzyme A Oxidase (HMR_3094), EC 1.3.3.6
   Octanoyl Coenzyme A (N-C8:0 Coenzyme A) + Oxygen → Hydrogen Peroxide + (2E)-Octenoyl Coenzyme A  (peroxisome)
   Genes: ACOX3 or ACOX1
   Evidence: PMID 13295225, 3597357

373. Enoyl Coenzyme A Hydratase (HMR_3095), EC 4.2.1.17
   Water + (2E)-Octenoyl Coenzyme A → 3S-Hydroxy-Octanoyl Coenzyme A  (peroxisome)
   Genes: EHHADH
   Evidence: PMID 8012501, 8188243, 13295248

374. 3-Hydroxyacyl Coenzyme A Dehydrogenase (HMR_3096), EC 1.1.1.35, 1.1.1.211
   Nicotinamide Adenine Dinucleotide + 3S-Hydroxy-Octanoyl Coenzyme A → Proton + Nicotinamide Adenine Dinucleotide - Reduced + 3-Oxo-Octanoyl Coenzyme A  (peroxisome)
   Genes: EHHADH or HSD17B4
   Evidence: PMID 10231530, 10329704, 1550553, 1651711, 7150615, 8188243, 8687463, 9553139, 8687463

375. Acetyl Coenzyme A C-Acyltransferase (HMR_3097), EC 2.3.1.16
   Coenzyme A + 3-Oxo-Octanoyl Coenzyme A → Acetyl Coenzyme A + Hexanoyl Coenzyme A (N-C6:0Coenzyme A)  (peroxisome)
   Genes: ACAA1 or MYO5B
   Evidence: PMID 1121274, 1679347, 3194209, 6378901, 8241273, 1550553

376. Acyl Coenzyme A Oxidase (HMR_3098), EC 1.3.3.6
   Oxygen + Hexanoyl Coenzyme A (N-C6:0Coenzyme A) → Hydrogen Peroxide + Trans-Hex-2-Enoyl Coenzyme A  (peroxisome)
   Genes: ACOX3 or ACOX1
   Evidence: PMID 13295225, 3597357

377. Enoyl Coenzyme A Hydratase (HMR_3099), EC 4.2.1.17
   Water + Trans-Hex-2-Enoyl Coenzyme A → 3S-Hydroxy-Hexanoyl Coenzyme A  (peroxisome)
   Genes: EHHADH
   Evidence: PMID 8012501, 8188243, 13295248

378. 3-Hydroxyacyl Coenzyme A Dehydrogenase (HMR_3100), EC 1.1.1.35, 1.1.1.211
   Nicotinamide Adenine Dinucleotide + 3S-Hydroxy-Hexanoyl Coenzyme A → Proton + Nicotinamide Adenine Dinucleotide - Reduced + 3-Oxo-Hexanoyl Coenzyme A  (peroxisome)
   Genes: EHHADH or HSD17B4
   Evidence: PMID 10231530, 10329704, 1550553, 1651711, 7150615, 8188243, 8687463, 9553139, 8687463

379. Acetyl Coenzyme A C-Acyltransferase (HMR_3101), EC 2.3.1.16
   Coenzyme A + 3-Oxo-Hexanoyl Coenzyme A → Acetyl Coenzyme A + Butanoyl Coenzyme A  (peroxisome)
   Genes: ACAA1 or MYO5B
   Evidence: PMID 10806397, 1121274, 1679347, 1735445, 1979337, 2048733, 3194209, 6378901, 8241273, 1550553

380. Acyl Coenzyme A Oxidase (HMR_3102), EC 1.3.3.6
   Oxygen + Butanoyl Coenzyme A → Hydrogen Peroxide + Crotonoyl Coenzyme A  (peroxisome)
   Genes: ACOX3 or ACOX1
   Evidence: PMID 13295225, 3597357

381. Acyl Coenzyme A Oxidase (RE2997X), EC 1.3.3.6
   Oxygen + Gamma-Linolenoyl Coenzyme A → Hydrogen Peroxide + 2E,6Z,9Z,12Z-Octadecatetraenoyl Coenzyme A  (peroxisome)
   Genes: ACOX3 or ACOX2 or ACOX1
   Evidence: PMID 10407780, 7775433

382. Enoyl Coenzyme A Hydratase (RE2990X), EC 4.2.1.17
   Water + 2E,6Z,9Z,12Z-Octadecatetraenoyl Coenzyme A ⇌ 3(S)-Hydroxy-6Z,9Z,12Z-Octadecatrienoyl Coenzyme A  (peroxisome)
   Genes: EHHADH
   Evidence: PMID 10407780, 7775433

383. 3-Hydroxyacyl Coenzyme A Dehydrogenase (RE2991X), EC 1.1.1.35
   Nicotinamide Adenine Dinucleotide + 3(S)-Hydroxy-6Z,9Z,12Z-Octadecatrienoyl Coenzyme A ⇌ Proton + Nicotinamide Adenine Dinucleotide - Reduced + 3-Oxo-6Z,9Z,12Z-Octadecatrienoyl Coenzyme A  (peroxisome)
   Genes: HSD17B4 or EHHADH
   Evidence: PMID 10407780, 7775433

384. RE1519X, EC 1.3.99.13
   Flavin Adenine Dinucleotide Oxidized + 4-Decenoyl Coenzyme A ⇌ Flavin Adenine Dinucleotide Reduced + 2,4-Decadienoyl Coenzyme A  (peroxisome)
   Genes: ACOX1 or ACOX3
   Evidence: PMID 10407780, 11356167, 8973539

385. 2, 4-Dienoyl Coenzyme A Reductase (NADPH) (HMR_3322), EC 1.3.1.34
   Proton + Nicotinamide Adenine Dinucleotide - Reduced + 2,4-Decadienoyl Coenzyme A → Nicotinamide Adenine Dinucleotide + 3-Decenoyl Coenzyme A  (peroxisome)
   Genes: DECR1 or DECR2
   Evidence: PMID 7775433, 11356164

386. Isomerization (C10:1), Peroxisomal (FAOXC101x)
   3-Decenoyl Coenzyme A → Trans-Dec-2-Enoyl Coenzyme A  (peroxisome)
   Genes: EHHADH or ECI2
   Evidence: PMID 2303409, 10419495
   Note: delta3-cis->delta 2-trans isomerase

387. (S)-Hydroxydecanoyl Coenzyme A Hydro-Lyase (r0729), EC 4.2.1.17
   Water + Trans-Dec-2-Enoyl Coenzyme A → (S)-3-Hydroxydecanoyl Coenzyme A  (peroxisome)
   Genes: HADHA and EHHADH and ECHS1
   Evidence: PMID 8012501, 8188243

388. (S)-Hydroxydecanoyl Coenzyme A:NAD+ Oxidoreductase (r0727), EC 1.1.1.35
   Nicotinamide Adenine Dinucleotide + (S)-3-Hydroxydecanoyl Coenzyme A → Proton + Nicotinamide Adenine Dinucleotide - Reduced + 3-Oxodecanoyl Coenzyme A  (peroxisome)
   Genes: HADHA and EHHADH and HADH
   Evidence: PMID 10231530, 10329704, 1550553, 1651711, 7150615, 8188243, 8687463, 9553139

389. Acetyl Coenzyme A C-Acetyltransferase (Octanoyl Coenzyme A), Peroxisomal (ACACT4p), EC 2.3.1.16
   Coenzyme A + 3-Oxodecanoyl Coenzyme A → Acetyl Coenzyme A + Octanoyl Coenzyme A (N-C8:0 Coenzyme A)  (peroxisome)
   Genes: ACAA1
   Evidence: PMID 1679347

390. Fatty Acid Beta Oxidation (C10:1->C8:0), Peroxisomal (FAOXC101C8x)
   Nicotinamide Adenine Dinucleotide + Coenzyme A + Water + Trans-Dec-2-Enoyl Coenzyme A → Proton + Nicotinamide Adenine Dinucleotide - Reduced + Acetyl Coenzyme A + Octanoyl Coenzyme A (N-C8:0 Coenzyme A)  (peroxisome)
   Genes: EHHADH and HSD17B4 and ACAA1
   Evidence: PMID 20558530
   Note: peroxisomal beta oxidation reaction.

391. Fatty Acid Beta Oxidation (C10:1->C10:2), Peroxisomal (FAOXC101C102x)
   Oxygen + 4-Decenoyl Coenzyme A → Hydrogen Peroxide + 2,4-Decadienoyl Coenzyme A  (peroxisome)
   Genes: ACOX1
   Evidence: PMID 18536048, 17458872
   Note: peroxisomal acyl coA oxidase reaction.

392. Acyl Coenzyme A Oxidase (HMR_3321), EC 1.3.3.6
   4-Decenoyl Coenzyme A → 2 Proton + 2,4-Decadienoyl Coenzyme A  (peroxisome)
   Genes: ACOX3 or ACOX1
   Evidence: PMID 8973539, 10407780, 11356167

393. Dodecenoyl Coenzyme A Isomerase (HMR_3316), EC 5.3.3.8
   2 Proton + Oxygen + Cis,Cis-3,6-Dodecadienoyl Coenzyme A → Hydrogen Peroxide + Trans,Cis-Lauro-2,6-Dienoyl Coenzyme A  (peroxisome)
   Genes: EHHADH or ECI1 or ECI2
   Evidence: PMID 10407780

394. Beta Oxidation of Long Chain Fatty Acid (FAOXC2452253x), EC 4.2.1.74
   Nicotinamide Adenine Dinucleotide + Coenzyme A + Oxygen + Water + (9Z,12Z,15Z,18Z,21Z)-Tetracosapentaenoyl Coenzyme A → Proton + Nicotinamide Adenine Dinucleotide - Reduced + Acetyl Coenzyme A + Hydrogen Peroxide + Docosa-7,10,13,16,19-All-Cis-Pentaenoyl Coenzyme A  (peroxisome)
   Genes: (HSD17B4 and ACAA1 and ACOX1) or (ACAA1 and ACOX1 and EHHADH) or (ACOX1 and ACAA1 and EHHADH) or (ACOX1 and HSD17B4 and ACAA1)

395. Beta Oxidation of Long Chain Fatty Acid (FAOXC2452256x), EC 4.2.1.74
   Nicotinamide Adenine Dinucleotide + Coenzyme A + Oxygen + Water + Tetracosa-6,9,12,15,18-All-Cis-Pentaenoyl Coenzyme A → Proton + Nicotinamide Adenine Dinucleotide - Reduced + Acetyl Coenzyme A + Hydrogen Peroxide + (4Z,7Z,10Z,13Z,16Z)-Docosapentaenoyl Coenzyme A  (peroxisome)
   Genes: (HSD17B4 and ACAA1 and ACOX1) or (ACOX1 and HSD17B4 and ACAA1) or (ACAA1 and ACOX1 and EHHADH) or (ACOX1 and ACAA1 and EHHADH)

396. Beta Oxidation of Long Chain Fatty Acid (FAOXC2251836x), EC 4.2.1.74
   2 Nicotinamide Adenine Dinucleotide + 2 Coenzyme A + 2 Water + (4Z,7Z,10Z,13Z,16Z)-Docosapentaenoyl Coenzyme A → 2 Proton + 2 Nicotinamide Adenine Dinucleotide - Reduced + 2 Acetyl Coenzyme A + Gamma-Linolenoyl Coenzyme A  (peroxisome)
   Genes: (HSD17B4 and ACAA1 and ACOX1) or (ACOX1 and ACAA1 and EHHADH) or (ACOX1 and HSD17B4 and ACAA1) or (ACAA1 and ACOX1 and EHHADH)

397. Beta Oxidation of Long Chain Fatty Acid (FAOXC2252053x), EC 4.2.1.74
   Nicotinamide Adenine Dinucleotide + Coenzyme A + Oxygen + Water + (4Z,7Z,10Z,13Z,16Z)-Docosapentaenoyl Coenzyme A → Proton + Nicotinamide Adenine Dinucleotide - Reduced + Acetyl Coenzyme A + Hydrogen Peroxide + Eicosa-5,8,11,14,17-All-Cis-Pentaenoyl Coenzyme A  (peroxisome)
   Genes: (ACOX1 and HSD17B4 and ACAA1) or (ACAA1 and ACOX1 and EHHADH) or (ACOX1 and ACAA1 and EHHADH) or (HSD17B4 and ACAA1 and ACOX1)

398. Beta Oxidation of Long Chain Fatty Acid (FAOXC2051843x), EC 4.2.1.74
   Nicotinamide Adenine Dinucleotide + Coenzyme A + Water + Eicosa-5,8,11,14,17-All-Cis-Pentaenoyl Coenzyme A → Proton + Nicotinamide Adenine Dinucleotide - Reduced + Acetyl Coenzyme A + Stearidonoyl Coenzyme A  (peroxisome)
   Genes: (ACAA1 and ACOX1 and EHHADH) or (ACOX1 and HSD17B4 and ACAA1) or (ACOX1 and ACAA1 and EHHADH) or (HSD17B4 and ACAA1 and ACOX1)

399. Beta Oxidation of Long Chain Fatty Acid (FAOXC18480x), EC 4.2.1.74
   5 Nicotinamide Adenine Dinucleotide + 5 Coenzyme A + Oxygen + 5 Water + Stearidonoyl Coenzyme A → 5 Proton + 5 Nicotinamide Adenine Dinucleotide - Reduced + 5 Acetyl Coenzyme A + Octanoyl Coenzyme A (N-C8:0 Coenzyme A) + Hydrogen Peroxide  (peroxisome)
   Genes: (ACOX1 and HSD17B4 and ACAA1) or (ACAA1 and ACOX1 and EHHADH) or (ACOX1 and ACAA1 and EHHADH) or (HSD17B4 and ACAA1 and ACOX1)

400. Fatty Acid Beta Oxidation (C18:4->C16:4), Peroxisomal (FAOXC184C164x)
   Nicotinamide Adenine Dinucleotide + Coenzyme A + Oxygen + Water + Stearidonoyl Coenzyme A → Proton + Nicotinamide Adenine Dinucleotide - Reduced + Acetyl Coenzyme A + Hydrogen Peroxide + 4,7,10,13-Hexadecatetraenoyl Coenzyme A  (peroxisome)
   Genes: ACOX1 and EHHADH and HSD17B4 and ACAA1
   Evidence: PMID 20558530
   Note: peroxisoaml beta oxidation

401. Fatty Acid Beta Oxidation (C16:4->C16:5), Peroxisomal (FAOXC164C165x)
   Oxygen + 4,7,10,13-Hexadecatetraenoyl Coenzyme A → Hydrogen Peroxide + 2,4,7,10,13-Hexadecapentaenoyl Coenzyme A  (peroxisome)
   Genes: ACOX1
   Evidence: PMID 18536048, 17458872
   Note: peroxisomal acyl coA oxidase reaction.

402. Fatty Acid Beta Oxidation (C16:5->C16:4), Peroxisomal (FAOXC165C164x)
   Proton + Nicotinamide Adenine Dinucleotide Phosphate - Reduced + 2,4,7,10,13-Hexadecapentaenoyl Coenzyme A → Nicotinamide Adenine Dinucleotide Phosphate + 3,7,10,13-Hexadecatetraenoyl Coenzyme A  (peroxisome)
   Genes: DECR2
   Evidence: PMID 11514237
   Note: delta-2,4-dienoyl coA reductase reaction

403. Isomerization (C16:4), Peroxisomal (FAOXC164x)
   3,7,10,13-Hexadecatetraenoyl Coenzyme A → 2,7,10,13-Hexadecatetraenoyl Coenzyme A  (peroxisome)
   Genes: EHHADH or ECI2
   Evidence: PMID 2303409, 10419495
   Note: delta3-cis- delta2-trans isomerase

404. Fatty Acid Beta Oxidation (C16:4->C14:3), Peroxisomal (FAOXC164C143x)
   Nicotinamide Adenine Dinucleotide + Coenzyme A + Water + 2,7,10,13-Hexadecatetraenoyl Coenzyme A → Proton + Nicotinamide Adenine Dinucleotide - Reduced + Acetyl Coenzyme A + 5,8,11-Tetradecatrienoyl Coenzyme A  (peroxisome)
   Genes: EHHADH and HSD17B4 and ACAA1
   Evidence: PMID 7876265, 20558530
   Note: beta oxidation

405. Fatty Acid Beta Oxidation (C14:3->C12:3), Peroxisomal (FAOXC143C123x)
   Nicotinamide Adenine Dinucleotide + Coenzyme A + Oxygen + Water + 5,8,11-Tetradecatrienoyl Coenzyme A → Proton + Nicotinamide Adenine Dinucleotide - Reduced + Acetyl Coenzyme A + Hydrogen Peroxide + 3,6,9-Dodecatrienoyl Coenzyme A  (peroxisome)
   Genes: ACOX1 and EHHADH and HSD17B4 and ACAA1
   Evidence: PMID 20558530
   Note: peroxisomal beta oxidation reaction.

406. Isomerization (C12:3), Peroxisomal (FAOXC123x)
   3,6,9-Dodecatrienoyl Coenzyme A → 2,6,9-Dodecatrienoyl Coenzyme A  (peroxisome)
   Genes: EHHADH or ECI2
   Evidence: PMID 2303409, 10419495
   Note: delta-3-cis-delta2-trans isomerase

407. Fatty Acid Beta Oxidation (C12:3->C10:2), Peroxisomal (FAOXC123C102x)
   Nicotinamide Adenine Dinucleotide + Coenzyme A + Water + 2,6,9-Dodecatrienoyl Coenzyme A → Proton + Nicotinamide Adenine Dinucleotide - Reduced + Acetyl Coenzyme A + 4,7-Decadienoyl Coenzyme A  (peroxisome)
   Genes: EHHADH and HSD17B4 and ACAA1
   Evidence: PMID 20558530, 20064629
   Note: beta oxidation

408. Fatty Acid Beta Oxidation (C10:2->C10:3), Peroxisomal (FAOXC102C103x)
   Oxygen + 4,7-Decadienoyl Coenzyme A → Hydrogen Peroxide + 2,4,7-Decatrienoyl Coenzyme A  (peroxisome)
   Genes: ACOX1
   Evidence: PMID 18536048, 17458872
   Note: peroxisomal acyl coA oxidase reaction.

409. Fatty Acid Beta Oxidation (C10:3->C10:2), Peroxisomal (FAOXC103C102x)
   Proton + Nicotinamide Adenine Dinucleotide Phosphate - Reduced + 2,4,7-Decatrienoyl Coenzyme A → Nicotinamide Adenine Dinucleotide Phosphate + 3,7-Decadienoyl Coenzyme A  (peroxisome)
   Genes: DECR2
   Evidence: PMID 11514237
   Note: 2,4-dienoyl coA reductase

410. Isomerization (C10:2), Peroxisomal (FAOXC102x)
   3,7-Decadienoyl Coenzyme A → 2,7-Decadienoyl Coenzyme A  (peroxisome)
   Genes: EHHADH or ECI2
   Evidence: PMID 2303409, 10419495
   Note: delta3-cis->delta 2-trans isomerase

411. Fatty Acid Beta Oxidation (C10:2->C8:1), Peroxisomal (FAOXC102C81x)
   Nicotinamide Adenine Dinucleotide + Coenzyme A + Water + 2,7-Decadienoyl Coenzyme A → Proton + Nicotinamide Adenine Dinucleotide - Reduced + Acetyl Coenzyme A + 5-Octenoyl Coenzyme A  (peroxisome)
   Genes: EHHADH and HSD17B4 and ACAA1
   Evidence: PMID 20558530
   Note: peroxisomal beta oxidation reaction.

412. Fatty Acid Beta Oxidation (C8:1->C6:1), Peroxisomal (FAOXC81C61x)
   Nicotinamide Adenine Dinucleotide + Coenzyme A + Oxygen + Water + 5-Octenoyl Coenzyme A → Proton + Nicotinamide Adenine Dinucleotide - Reduced + Acetyl Coenzyme A + Hydrogen Peroxide + 3-Hexenoyl Coenzyme A  (peroxisome)
   Genes: ACOX1 and EHHADH and HSD17B4 and ACAA1
   Evidence: PMID 20558530
   Note: peroxisomal beta oxidation reaction.

413. Isomerization (C6:1), Peroxisomal (FAOXC61x)
   3-Hexenoyl Coenzyme A → Trans-Hex-2-Enoyl Coenzyme A  (peroxisome)
   Genes: EHHADH or ECI2
   Evidence: PMID 2303409, 10419495
   Note: delta3-cis->delta 2-trans isomerase

414. Fatty Acid Beta Oxidation (C22:5->C22:6), Peroxisomal (FAOXC225C226x)
   Oxygen + (4Z,7Z,10Z,13Z,16Z)-Docosapentaenoyl Coenzyme A → Hydrogen Peroxide + 2,4,7,10,13,16-Docosahexenoyl Coenzyme A  (peroxisome)
   Genes: ACOX1
   Evidence: PMID 18536048, 17458872
   Note: peroxisomal acyl coA oxidase reaction.

415. Fatty Acid Beta Oxidation (C22:6->C22:5), Peroxisomal (FAOXC226C225x)
   Proton + Nicotinamide Adenine Dinucleotide Phosphate - Reduced + 2,4,7,10,13,16-Docosahexenoyl Coenzyme A → Nicotinamide Adenine Dinucleotide Phosphate + 3,7,10,13,16-Docosapentenoyl Coenzyme A  (peroxisome)
   Genes: DECR2
   Evidence: PMID 11514237
   Note: 2,4-dienoyl coA reductase

416. Isomerization (C22:5), Peroxisomal (FAOXC225x)
   3,7,10,13,16-Docosapentenoyl Coenzyme A → 2,7,10,13,16-Docosapentenoyl Coenzyme A  (peroxisome)
   Genes: EHHADH or ECI2
   Evidence: PMID 2303409, 10419495
   Note: delta3-cis->delta 2-trans isomerase

417. Fatty Acid Beta Oxidation (C22:5->C20:4), Peroxisomal (FAOXC225C204x)
   Nicotinamide Adenine Dinucleotide + Coenzyme A + Water + 2,7,10,13,16-Docosapentenoyl Coenzyme A → Proton + Nicotinamide Adenine Dinucleotide - Reduced + Acetyl Coenzyme A + 5,8,11,14-Eicosatetraenoyl Coenzyme A  (peroxisome)
   Genes: EHHADH and HSD17B4 and ACAA1
   Evidence: PMID 20064629
   Note: peroxisomal beta oxidation

418. Fatty Acid Beta Oxidation (C20:4->C20:5), Peroxisomal (FAOXC204C205x)
   Oxygen + 5,8,11,14-Eicosatetraenoyl Coenzyme A → Hydrogen Peroxide + 2,5,8,11,14-Eicosapentaenoyl Coenzyme A  (peroxisome)
   Genes: ACOX1
   Evidence: PMID 18536048, 17458872
   Note: peroxisomal acyl coA oxidase reaction.

419. Fatty Acid Beta Oxidation (C20:5->C18:4), Peroxisomal (FAOXC205C184x)
   Nicotinamide Adenine Dinucleotide + Coenzyme A + Water + 2,5,8,11,14-Eicosapentaenoyl Coenzyme A → Proton + Nicotinamide Adenine Dinucleotide - Reduced + Acetyl Coenzyme A + 3,6,9,12-Octadecatetraenoyl Coenzyme A  (peroxisome)
   Genes: EHHADH and HSD17B4 and ACAA1
   Evidence: PMID 20064629
   Note: peroxisomal beta oxidation reaction

420. Isomerization (C18:4), Peroxisomal (FAOXC184x)
   3,6,9,12-Octadecatetraenoyl Coenzyme A → 2,6,9,12-Octadecatetraenoyl Coenzyme A  (peroxisome)
   Genes: EHHADH or ECI2
   Evidence: PMID 2303409, 10419495
   Note: delta3-cis->delta 2-trans isomerase

421. Fatty Acid Beta Oxidation (C18:4->C16:3), Peroxisomal (FAOXC184C163x)
   Nicotinamide Adenine Dinucleotide + Coenzyme A + Water + 2,6,9,12-Octadecatetraenoyl Coenzyme A → Proton + Nicotinamide Adenine Dinucleotide - Reduced + Acetyl Coenzyme A + 4,7,10-Hexadecatrienoyl Coenzyme A  (peroxisome)
   Genes: EHHADH and HSD17B4 and ACAA1
   Evidence: PMID 20064629
   Note: peroxisomal beta oxidation reaction

422. Fatty Acid Beta Oxidation (C16:3->C16:4), Peroxisomal (FAOXC163C164x)
   Oxygen + 4,7,10-Hexadecatrienoyl Coenzyme A → Hydrogen Peroxide + 2,4,7,10-Hexadecatetraenoyl Coenzyme A  (peroxisome)
   Genes: ACOX1
   Evidence: PMID 18536048, 17458872
   Note: peroxisomal acyl coA oxidase reaction.

423. Fatty Acid Beta Oxidation (C16:4->C16:3), Peroxisomal (FAOXC164C163x)
   Proton + Nicotinamide Adenine Dinucleotide Phosphate - Reduced + 2,4,7,10-Hexadecatetraenoyl Coenzyme A → Nicotinamide Adenine Dinucleotide Phosphate + 3,7,10-Hexadecatrienoyl Coenzyme A  (peroxisome)
   Genes: DECR2
   Evidence: PMID 11514237
   Note: 2,4-dienoyl coA reductase

424. Isomerization (C16:3), Peroxisomal (FAOXC163x)
   3,7,10-Hexadecatrienoyl Coenzyme A → 2,7,10-Hexadecatrienoyl Coenzyme A  (peroxisome)
   Genes: EHHADH or ECI2
   Evidence: PMID 2303409, 10419495
   Note: delta3-cis->delta 2-trans isomerase

425. Fatty Acid Beta Oxidation (C16:3->C14:2), Peroxisomal (FAOXC163C142x)
   Nicotinamide Adenine Dinucleotide + Coenzyme A + Water + 2,7,10-Hexadecatrienoyl Coenzyme A → Proton + Nicotinamide Adenine Dinucleotide - Reduced + Acetyl Coenzyme A + 5,8-Tetradecadienoyl Coenzyme A  (peroxisome)
   Genes: EHHADH and HSD17B4 and ACAA1
   Evidence: PMID 20558530
   Note: peroxisomal beta oxidation reaction

426. Fatty Acid Beta Oxidation (C14:2->C12:2), Peroxisomal (FAOXC142C122x)
   Nicotinamide Adenine Dinucleotide + Coenzyme A + Oxygen + Water + 5,8-Tetradecadienoyl Coenzyme A → Proton + Nicotinamide Adenine Dinucleotide - Reduced + Acetyl Coenzyme A + Hydrogen Peroxide + 3,6-Dodecadienoyl Coenzyme A  (peroxisome)
   Genes: ACOX1 and EHHADH and HSD17B4 and ACAA1
   Evidence: PMID 20558530
   Note: peroxisomal beta oxidation reaction

427. Isomerization (C12:2), Peroxisomal (FAOXC122x)
   3,6-Dodecadienoyl Coenzyme A → 2,6-Dodecadienoyl Coenzyme A  (peroxisome)
   Genes: EHHADH or ECI2
   Evidence: PMID 2303409, 10419495
   Note: delta3-cis->delta 2-trans isomerase

428. Fatty Acid Beta Oxidation (C12:2->C10:1), Peroxisomal (FOAXC122C101x)
   Nicotinamide Adenine Dinucleotide + Coenzyme A + Water + 2,6-Dodecadienoyl Coenzyme A → Proton + Nicotinamide Adenine Dinucleotide - Reduced + Acetyl Coenzyme A + 4-Decenoyl Coenzyme A  (peroxisome)
   Genes: EHHADH and HSD17B4 and ACAA1
   Evidence: PMID 20558530
   Note: peroxisomal beta oxidation

429. Beta Oxidation of Long Chain Fatty Acid (FAOXC246226x), EC 4.2.1.74
   Nicotinamide Adenine Dinucleotide + Coenzyme A + Oxygen + Water + Tetracosa-6,9,12,15,18,21-All-Cis-Hexaenoyl Coenzyme A → Proton + Nicotinamide Adenine Dinucleotide - Reduced + Acetyl Coenzyme A + Hydrogen Peroxide + Cervonyl Coenzyme A  (peroxisome)
   Genes: (HSD17B4 and ACAA1 and ACOX1) or (ACOX1 and HSD17B4 and ACAA1) or (ACAA1 and ACOX1 and EHHADH) or (ACOX1 and ACAA1 and EHHADH)

430. Beta Oxidation of Long Chain Fatty Acid (FAOXC226205x), EC 4.2.1.74
   Nicotinamide Adenine Dinucleotide + Coenzyme A + Water + Cervonyl Coenzyme A → Proton + Nicotinamide Adenine Dinucleotide - Reduced + Acetyl Coenzyme A + Eicosa-5,8,11,14,17-All-Cis-Pentaenoyl Coenzyme A  (peroxisome)
   Genes: (HSD17B4 and ACAA1 and ACOX1) or (ACOX1 and HSD17B4 and ACAA1) or (ACAA1 and ACOX1 and EHHADH) or (ACOX1 and ACAA1 and EHHADH)

431. Beta Oxidation of Long Chain Fatty Acid (FAOXC260240x), EC 4.2.1.74
   Nicotinamide Adenine Dinucleotide + Coenzyme A + Oxygen + Water + Hexacosanoyl Coenzyme A → Proton + Nicotinamide Adenine Dinucleotide - Reduced + Acetyl Coenzyme A + Tetracosanoyl Coenzyme A + Hydrogen Peroxide  (peroxisome)
   Genes: (HSD17B4 and ACAA1 and ACOX1) or (ACOX1 and ACAA1 and EHHADH) or (ACOX1 and HSD17B4 and ACAA1) or (ACAA1 and ACOX1 and EHHADH)

432. Beta Oxidation of Long Chain Fatty Acid (FAOXC240200x), EC 4.2.1.74
   2 Nicotinamide Adenine Dinucleotide + 2 Coenzyme A + Tetracosanoyl Coenzyme A + 2 Oxygen + 2 Water → 2 Proton + 2 Nicotinamide Adenine Dinucleotide - Reduced + 2 Acetyl Coenzyme A + 2 Hydrogen Peroxide + Arachidoyl Coenzyme A  (peroxisome)
   Genes: (ACOX1 and HSD17B4 and ACAA1) or (ACAA1 and ACOX1 and EHHADH) or (ACOX1 and ACAA1 and EHHADH) or (HSD17B4 and ACAA1 and ACOX1)

433. Beta Oxidation of Long Chain Fatty Acid (FAOXC200180x), EC 4.2.1.74
   Nicotinamide Adenine Dinucleotide + Coenzyme A + Oxygen + Water + Arachidoyl Coenzyme A → Proton + Nicotinamide Adenine Dinucleotide - Reduced + Acetyl Coenzyme A + Hydrogen Peroxide + Stearoyl Coenzyme A (N-C18:0 Coenzyme A)  (peroxisome)
   Genes: (HSD17B4 and ACAA1 and ACOX1) or (ACOX1 and ACAA1 and EHHADH) or (ACOX1 and HSD17B4 and ACAA1) or (ACAA1 and ACOX1 and EHHADH)

434. Beta Oxidation of Long Chain Fatty Acid (FAOXC180x), EC 2.3.1.16
   Nicotinamide Adenine Dinucleotide + Coenzyme A + Oxygen + Water + Stearoyl Coenzyme A (N-C18:0 Coenzyme A) → Proton + Nicotinamide Adenine Dinucleotide - Reduced + Acetyl Coenzyme A + Palmitoyl Coenzyme A (N-C16:0 Coenzyme A) + Hydrogen Peroxide  (peroxisome)
   Genes: (ACOX1 and HSD17B4 and ACAA1) or (ACOX1 and ACAA1 and EHHADH) or (ACAA1 and ACOX1 and EHHADH) or (HSD17B4 and ACAA1 and ACOX1)
   Note: - in peroxisome, no fad, 1ste set of beta-ox is by acyl-coa oxidase (passes electrons directly to o2 -> h2o2) NJ

435. Acyl Coenzyme A Oxidase (Hexadecanoyl Coenzyme A), Peroxisomal (ACOAO7p), EC 1.3.3.6
   Palmitoyl Coenzyme A (N-C16:0 Coenzyme A) + Oxygen → Hydrogen Peroxide + Trans-Hexadec-2-Enoyl Coenzyme A  (peroxisome)
   Genes: ACOX1 or ACOX1
   Evidence: PMID 7876265, 8159712

436. (S)-3-Hydroxyhexadecanoyl Coenzyme A Hydro-Lyase (r0717), EC 4.2.1.17
   Trans-Hexadec-2-Enoyl Coenzyme A + Water → 3S-Hydroxyhexadecanoyl Coenzyme A  (peroxisome)
   Genes: HADHA and EHHADH and ECHS1
   Evidence: PMID 8012501, 8188243

437. (S)-3-Hydroxyhexadecanoyl Coenzyme A:NAD+ Oxidoreductase (r0715), EC 1.1.1.35
   Nicotinamide Adenine Dinucleotide + 3S-Hydroxyhexadecanoyl Coenzyme A → Proton + Nicotinamide Adenine Dinucleotide - Reduced + 3-Oxopalmitoyl Coenzyme A  (peroxisome)
   Genes: HADHA and EHHADH and HADH
   Evidence: PMID 10231530, 10329704, 1550553, 1651711, 7150615, 8188243, 8687463, 9553139

438. Acetyl Coenzyme A Acyltransferase (Tetradecanoyl Coenzyme A), Peroxisomal (ACACT7p), EC 2.3.1.16
   Coenzyme A + 3-Oxopalmitoyl Coenzyme A → Acetyl Coenzyme A + Myristoyl Coenzyme A  (peroxisome)
   Genes: ACAA1
   Evidence: PMID 1679347

439. Acyl-CoA Oxidase (r1444), EC 3.5.4.15
   Myristoyl Coenzyme A + Oxygen → Hydrogen Peroxide + (2E)-Tetradecenoyl Coenzyme A  (peroxisome)
   Genes: ACOX3 or ACOX1
   Evidence: PMID 17603022, 6240978, 7876265

440. (S)-3-Hydroxytetradecanoyl Coenzyme A Hydro-Lyase (r0721), EC 4.2.1.17
   Water + (2E)-Tetradecenoyl Coenzyme A → (S)-3-Hydroxytetradecanoyl Coenzyme A  (peroxisome)
   Genes: HADHA and EHHADH and ECHS1
   Evidence: PMID 8012501, 8188243

441. (S)-3-Hydroxytetradecanoyl Coenzyme A:NAD+ Oxidoreductase (r0719), EC 1.1.1.35
   Nicotinamide Adenine Dinucleotide + (S)-3-Hydroxytetradecanoyl Coenzyme A → Proton + Nicotinamide Adenine Dinucleotide - Reduced + 3-Oxotetradecanoyl Coenzyme A  (peroxisome)
   Genes: HADHA and EHHADH and HADH
   Evidence: PMID 10231530, 10329704, 1550553, 1651711, 7150615, 8188243, 8687463, 9553139

442. Acetyl Coenzyme A C-Acetyltransferase (Dodecanoyl), Peroxisomal (ACACT6p), EC 2.3.1.16
   Coenzyme A + 3-Oxotetradecanoyl Coenzyme A → Acetyl Coenzyme A + Lauroyl Coenzyme A  (peroxisome)
   Genes: ACAA1
   Evidence: PMID 1679347

443. Acyl-CoA Oxidase (r1443), EC 3.5.4.15
   Lauroyl Coenzyme A + Oxygen → Hydrogen Peroxide + Trans-Dodec-2-Enoyl Coenzyme A  (peroxisome)
   Genes: ACOX3 or ACOX1
   Evidence: PMID 17603022, 6240978, 7876265

444. (S)-3-Hydroxydodecanoyl Coenzyme A Hydro-Lyase (r0661), EC 4.2.1.17
   Water + Trans-Dodec-2-Enoyl Coenzyme A → (S)-3-Hydroxydodecanoyl Coenzyme A  (peroxisome)
   Genes: HADHA and EHHADH and ECHS1
   Evidence: PMID 8012501, 8188243

445. (S)-3-Hydroxydodecanoyl Coenzyme A:NAD+ Oxidoreductase (r0723), EC 1.1.1.35
   Nicotinamide Adenine Dinucleotide + (S)-3-Hydroxydodecanoyl Coenzyme A → Proton + Nicotinamide Adenine Dinucleotide - Reduced + 3-Oxododecanoyl Coenzyme A  (peroxisome)
   Genes: HADHA and EHHADH and HADH
   Evidence: PMID 10231530, 10329704, 1550553, 1651711, 7150615, 8188243, 8687463, 9553139

446. Acetyl Coenzyme A C-Acyltransferase (Decanoyl Coenzyme A), Peroxisomal (ACACT5p), EC 2.3.1.16
   Coenzyme A + 3-Oxododecanoyl Coenzyme A → Acetyl Coenzyme A + Decanoyl Coenzyme A (N-C10:0 Coenzyme A)  (peroxisome)
   Genes: ACAA1
   Evidence: PMID 1679347

447. Acyl-CoA Oxidase (r1445), EC 2.4.1.25
   Decanoyl Coenzyme A (N-C10:0 Coenzyme A) + Oxygen → Hydrogen Peroxide + Trans-Dec-2-Enoyl Coenzyme A  (peroxisome)
   Genes: ACOX3 or ACOX1
   Evidence: PMID 17603022, 6240978, 7876265

448. Fatty Acid Beta Oxidation (C10->C8), Peroxisomal (FAOXC10C8x)
   Nicotinamide Adenine Dinucleotide + Coenzyme A + Decanoyl Coenzyme A (N-C10:0 Coenzyme A) + Oxygen + Water → Proton + Nicotinamide Adenine Dinucleotide - Reduced + Acetyl Coenzyme A + Octanoyl Coenzyme A (N-C8:0 Coenzyme A) + Hydrogen Peroxide  (peroxisome)
   Genes: ACOX1 and EHHADH and HSD17B4 and ACAA1
   Evidence: PMID 11411544
   Note: CPT1,CACT and CPT2 in mitochondria then tranports it to mitochondrial matrix where it is further oxidized.

449. Fatty Acid Beta Xoidation (C12:1->C10), Peroxisomal (FAOXC121C10x)
   Nicotinamide Adenine Dinucleotide + Coenzyme A + Water + Trans-Dodec-2-Enoyl Coenzyme A → Proton + Nicotinamide Adenine Dinucleotide - Reduced + Acetyl Coenzyme A + Decanoyl Coenzyme A (N-C10:0 Coenzyme A)  (peroxisome)
   Genes: EHHADH and HSD17B4 and ACAA1
   Evidence: PMID 10709653, 11296696, 11330072, 16766224

450. Beta Oxidation of Long Chain Fatty Acid (FAOXC16080x), EC 4.2.1.74
   4 Nicotinamide Adenine Dinucleotide + 4 Coenzyme A + Palmitoyl Coenzyme A (N-C16:0 Coenzyme A) + 4 Oxygen + 4 Water → 4 Proton + 4 Nicotinamide Adenine Dinucleotide - Reduced + 4 Acetyl Coenzyme A + Octanoyl Coenzyme A (N-C8:0 Coenzyme A) + 4 Hydrogen Peroxide  (peroxisome)
   Genes: (ACOX1 and HSD17B4 and ACAA1) or (ACOX1 and ACAA1 and EHHADH) or (ACAA1 and ACOX1 and EHHADH) or (HSD17B4 and ACAA1 and ACOX1)

451. Palmitoyl Coenzyme A:L-Carnitine O-Palmitoyltransferase (r0437), EC 2.3.1.21
   Palmitoyl Coenzyme A (N-C16:0 Coenzyme A) + L-Carnitine ⇌ Coenzyme A + L-Palmitoylcarnitine  (peroxisome)
   Genes: CPT1A and CPT2
   Evidence: PMID 1735445, 1988962, 2355017, 6361812, 7892212

452. Acyl Coenzyme A Oxidase (HMR_3074), EC 1.3.3.6
   Oxygen + Stearoyl Coenzyme A (N-C18:0 Coenzyme A) → Hydrogen Peroxide + (2E)-Octadecenoyl Coenzyme A  (peroxisome)
   Genes: ACOX3 or ACOX1

453. Enoyl Coenzyme A Hydratase (HMR_3075), EC 4.2.1.17
   Water + (2E)-Octadecenoyl Coenzyme A → 3-Hydroxyoctadecanoyl Coenzyme A  (peroxisome)
   Genes: EHHADH

454. 3-Hydroxyacyl Coenzyme A Dehydrogenase (HMR_3076), EC 1.1.1.35, 1.1.1.211
   Nicotinamide Adenine Dinucleotide + 3-Hydroxyoctadecanoyl Coenzyme A → Proton + Nicotinamide Adenine Dinucleotide - Reduced + 3-Oxooctadecanoyl Coenzyme A  (peroxisome)
   Genes: EHHADH or HSD17B4

455. Acetyl Coenzyme A Acyltransferase (Hexadecanoyl Coenzyme A), Peroxisomal (ACACT8p), EC 2.3.1.16
   Coenzyme A + 3-Oxooctadecanoyl Coenzyme A → Acetyl Coenzyme A + Palmitoyl Coenzyme A (N-C16:0 Coenzyme A)  (peroxisome)
   Genes: ACAA1
   Evidence: PMID 1679347

456. Acyl Coenzyme A Oxidase (HMR_3070), EC 1.3.3.6
   Oxygen + Arachidoyl Coenzyme A → Hydrogen Peroxide + (2E)-Eicosenoyl Coenzyme A  (peroxisome)
   Genes: ACOX3 or ACOX1

457. Enoyl Coenzyme A Hydratase (HMR_3071), EC 4.2.1.17
   Water + (2E)-Eicosenoyl Coenzyme A → 3-Hydroxyeicosanoyl Coenzyme A  (peroxisome)
   Genes: EHHADH

458. 3-Hydroxyacyl Coenzyme A Dehydrogenase (HMR_3072), EC 1.1.1.35, 1.1.1.211
   Nicotinamide Adenine Dinucleotide + 3-Hydroxyeicosanoyl Coenzyme A → Proton + Nicotinamide Adenine Dinucleotide - Reduced + 3-Oxoeicosanoyl Coenzyme A  (peroxisome)
   Genes: EHHADH or HSD17B4

459. Acetyl Coenzyme A C-Acyltransferase (HMR_3073), EC 2.3.1.16
   Coenzyme A + 3-Oxoeicosanoyl Coenzyme A → Acetyl Coenzyme A + Stearoyl Coenzyme A (N-C18:0 Coenzyme A)  (peroxisome)
   Genes: ACAA1 or MYO5B

460. Acyl Coenzyme A Oxidase (HMR_3062), EC 1.3.3.6
   Tetracosanoyl Coenzyme A + Oxygen → Hydrogen Peroxide + (2E)-Tetracosenoyl Coenzyme A  (peroxisome)
   Genes: ACOX3 or ACOX1

461. Enoyl Coenzyme A Hydratase (HMR_3063), EC 4.2.1.17
   Water + (2E)-Tetracosenoyl Coenzyme A → 3-Hydroxytetracosanoyl Coenzyme A  (peroxisome)
   Genes: EHHADH

462. 3-Hydroxyacyl Coenzyme A Dehydrogenase (HMR_3064), EC 1.1.1.35, 1.1.1.211
   Nicotinamide Adenine Dinucleotide + 3-Hydroxytetracosanoyl Coenzyme A → Proton + Nicotinamide Adenine Dinucleotide - Reduced + 3-Oxotetracosanoyl Coenzyme A  (peroxisome)
   Genes: EHHADH or HSD17B4

463. Acetyl Coenzyme A C-Acyltransferase (HMR_3065), EC 2.3.1.16
   Coenzyme A + 3-Oxotetracosanoyl Coenzyme A → Acetyl Coenzyme A + Docosanoyl Coenzyme A  (peroxisome)
   Genes: ACAA1 or MYO5B

464. Acyl Coenzyme A Oxidase (HMR_3066), EC 1.3.3.6
   Oxygen + Docosanoyl Coenzyme A → Hydrogen Peroxide + (2E)-Docosenoyl Coenzyme A  (peroxisome)
   Genes: ACOX3 or ACOX1

465. Enoyl Coenzyme A Hydratase (HMR_3067), EC 4.2.1.17
   Water + (2E)-Docosenoyl Coenzyme A → 3-Hydroxydocosanoyl Coenzyme A  (peroxisome)
   Genes: EHHADH

466. 3-Hydroxyacyl Coenzyme A Dehydrogenase (HMR_3068), EC 1.1.1.35, 1.1.1.211
   Nicotinamide Adenine Dinucleotide + 3-Hydroxydocosanoyl Coenzyme A → Proton + Nicotinamide Adenine Dinucleotide - Reduced + 3-Oxodocosanoyl Coenzyme A  (peroxisome)
   Genes: EHHADH or HSD17B4

467. Acetyl Coenzyme A C-Acyltransferase (HMR_3069), EC 2.3.1.16
   Coenzyme A + 3-Oxodocosanoyl Coenzyme A → Acetyl Coenzyme A + Arachidoyl Coenzyme A  (peroxisome)
   Genes: ACAA1 or MYO5B

468. Formyl Coenzyme A Hydrolase (FCOAH), EC 3.1.2.10
   Water + Formyl Coenzyme A → Proton + Coenzyme A + Formate  (cytoplasm)
   Evidence: PMID 11341778, 11591435
   Note: Note - formcoa formula is uncharged - the correct is FACOAH2 w/ forcoa NJ

469. Peroxisomal Lumped Long Chain Fatty Acid Oxidation (PEROXx), EC 3.1.4.17
   3 Nicotinamide Adenine Dinucleotide + 3 Coenzyme A + 2 Oxygen + 3 Water + Pristanoyl Coenzyme A → 3 Proton + 3 Nicotinamide Adenine Dinucleotide - Reduced + Acetyl Coenzyme A + 2 Hydrogen Peroxide + 4,8 Dimethylnonanoyl Coenzyme A + 2 Propanoyl Coenzyme A  (peroxisome)
   Genes: HSD17B4 and ACOX3 and ACAA1 and EHHADH
   Evidence: PMID 11591435, 12814641, 15599942, 1679347, 7487879, 8188243
   Note: lumped peroxisomal alpha and beta oxidation pristanoyl-CoA -> 4,8 diemthylnonanoyl-CoA (result of compound not known) stoichiometry for O2 is questionable at present no fad in peroxisome - 1st step of beta ox is acyl-co oxidase (not reductase) NJ

470. Carnitine Dimethyl Nonanoyl Transferase, Revsible, Peroxisomal (CSNAT2x), EC 2.3.1.7
   L-Carnitine + 4,8 Dimethylnonanoyl Coenzyme A ⇌ Coenzyme A + 4,8-Dimethylnonanoyl Carnitine  (peroxisome)
   Genes: CROT or CRAT
   Evidence: PMID 15464416, 7829107

471. Carnitine O-Aceyltransferase, Peroxisomal (CSNAT3x), EC 2.3.1.7
   L-Carnitine + Propanoyl Coenzyme A ⇌ Coenzyme A + O-Propanoylcarnitine  (peroxisome)
   Genes: CRAT
   Evidence: PMID 7654220, 7829107

472. Phytanoyl Coenzyme A Dioxygenase, Peroxisomal (PHYHx), EC 1.14.11.18
   Oxygen + 2-Oxoglutarate + Phytanoyl Coenzyme A → Carbon Dioxide + 2-Hydroxyphytanoyl Coenzyme A + Succinate  (peroxisome)
   Genes: PHYH
   Evidence: PMID 8954107, 9326940

473. Fatty Acid Alpha Oxidation (2-Hydroxyphytanoyl Coenzyme A) (NADP), Peroxisomal (FAOXC15NADPx)
   Water + 2-Hydroxyphytanoyl Coenzyme A + Nicotinamide Adenine Dinucleotide Phosphate → 2 Proton + Formyl Coenzyme A + Nicotinamide Adenine Dinucleotide Phosphate - Reduced + Pristanic Acid  (peroxisome)
   Genes: HACL1 and ALDH3A2
   Evidence: PMID 11356164, 8144536

474. Long-Chain-Aldehyde Dehydrogenase (RE3073X), EC 1.2.1.48
   Nicotinamide Adenine Dinucleotide + Water + Pristanal ⇌ 2 Proton + Nicotinamide Adenine Dinucleotide - Reduced + Pristanic Acid  (peroxisome)
   Evidence: PMID 11356164, 9662422

475. Long-Chain-Fatty-Acid- Coenzyme A Ligase (RE3074X), EC 6.2.1.3
   Coenzyme A + Adenosine Triphosphate + Pristanic Acid ⇌ Adenosine Monophosphate + Diphosphate + (2S)-Pristanoyl Coenzyme A  (peroxisome)
   Genes: SLC27A2 or ACSL4 or ACSL3 or ACSL1 or ACSL5 or ACSL6
   Evidence: PMID 11060359, 11356164
   Note: IT - fixed proton

476. Acyl Coenzyme A Oxidase (RE3086X), EC 1.3.3.6
   Oxygen + (2S)-Pristanoyl Coenzyme A → Hydrogen Peroxide + Trans-2,3-Dehydropristanoyl Coenzyme A  (peroxisome)
   Genes: ACOX3 or ACOX2 or ACOX1
   Evidence: PMID 11356164, 9271077

477. Enoyl Coenzyme A Hydratase (RE3081X), EC 4.2.1.17
   Water + Trans-2,3-Dehydropristanoyl Coenzyme A ⇌ 3(R)-Hydroxy-Pristanoyl Coenzyme A  (peroxisome)
   Genes: EHHADH
   Evidence: PMID 11060359

478. 3-Hydroxyacyl Coenzyme A Dehydrogenase (RE3082X), EC 1.1.1.35
   Nicotinamide Adenine Dinucleotide + 3(R)-Hydroxy-Pristanoyl Coenzyme A ⇌ Proton + Nicotinamide Adenine Dinucleotide - Reduced + 3-Oxopristanoyl Coenzyme A  (peroxisome)
   Genes: HSD17B4 or EHHADH
   Evidence: PMID 11060359

479. 4, 8, 12-Trimethyltridecanoyl Coenzyme A:Propanoyl Coenzyme A C2-4, 8, 12-Trimethyltridecanoyltransferase (HMR_3505), EC 2.3.1.154
   Coenzyme A + 3-Oxopristanoyl Coenzyme A → Propanoyl Coenzyme A + 4,8,12-Trimethyl Tridecanoyl Coenzyme A  (peroxisome)
   Genes: ACAA1 or MYO5B
   Evidence: PMID 10706581, 16685654

480. Fatty Acid Beta Oxidation (C13Br->C11Br), Peroxisomal (FAOXC13BRC11BRx)
   Nicotinamide Adenine Dinucleotide + Coenzyme A + Oxygen + Water + 4,8,12-Trimethyl Tridecanoyl Coenzyme A → Proton + Nicotinamide Adenine Dinucleotide - Reduced + Acetyl Coenzyme A + Hydrogen Peroxide + 2,6,10-Trimethyl Undecanoyl Coenzyme A  (peroxisome)
   Genes: ACOX3 and EHHADH and HSD17B4 and ACAA1
   Evidence: PMID 11591435

481. Fatty Acid Beta Oxidation (C11Br->C9Br), Peroxisomal (FAOXC11BRC9BRx)
   Proton + Nicotinamide Adenine Dinucleotide + Coenzyme A + Oxygen + Water + 2,6,10-Trimethyl Undecanoyl Coenzyme A → Nicotinamide Adenine Dinucleotide - Reduced + Hydrogen Peroxide + 4,8 Dimethylnonanoyl Coenzyme A + Propanoyl Coenzyme A  (peroxisome)
   Genes: ACOX3 and EHHADH and HSD17B4 and ACAA1
   Evidence: PMID 11591435
   Note: In Recon 1, the neutral formula for dmnoncoa should be corrected to C32H56N7O17P3S (HMDB11604) and charged formula to C32H52N7O17P3S with -4 as the charge. Therefore the reaction appears unbalanced here.

482. Transport of Succinate by Diffusion (SUCCTD)
   Succinate [peroxisome] ⇌ Succinate [cytoplasm]
   Note: simple diffusion of fatty acids freely across membranes

483. Activation of Succinate (SUCCACT)
   Adenosine Triphosphate + Coenzyme A + Succinate → Adenosine Monophosphate + Diphosphate + Succinyl Coenzyme A  (cytoplasm)
   Note: dicarboxylic coa synthetase, origin and gene not known

484. Succ->C4Dcc (FAOXC4C4DCc)
   L-Carnitine + Succinyl Coenzyme A ⇌ Coenzyme A + Succinyl Carnitine  (cytoplasm)
   Genes: CPT1A or CPT1B or CPT1C
   Evidence: PMID 15060085

485. Transport of Succinyl Carnitine into Cytosol (C4DCCACT)
   Succinyl Carnitine [peroxisome] ⇌ Succinyl Carnitine [cytoplasm]
   Genes: SLC25A20
   Note: acyl carnitines transported by CACT.